Unassigned in Escherichia coli P0298942 12
Subsystem of AGORA2 Escherichia coli P0298942 12, a genome-scale metabolic model of Escherichia coli P0298942 12, version 2.01. It holds 5 reactions and 3 genes.

reaction | equation | compartment | EC | gene rule | PMID
r0318i: Propanoate:CoA ligase (AMP-forming) irreversible | ATP + H+ + Propionate → Propinol adenylate + Diphosphate | cytosol | - | ECP029894212_RS03405 | -
r0220: Propinol Adenylate:Coa Ligase (AMP-Forming) Ec:6.2.1.17 Ec:6.2.1.1 | Propinol adenylate + CoA ⇌ AMP + H+ + Propanoyl-CoA | cytosol | 6.2.1.17 | ECP029894212_RS03405 | -
r0339: ATP:(R)-Glycerate 3-Phosphotransferase Ec:2.7.1.31 | ATP + D-glycerate → 3-Phospho-D-glycerate + ADP + H+ | cytosol | 2.7.1.31 | ECP029894212_RS21130 | -
r0422: Isocitrate:NADP+ Oxidoreductase (Decarboxylating) Ec:1.1.1.42 | Isocitrate + NADP+ ⇌ oxalatosuccinate(3-) + H+ + NADPH | cytosol | 1.1.1.42 | ECP029894212_RS17970 | -
r0082: Oxalosuccinate:NADP+ Oxidoreductase (Decarboxylating) Ec:1.1.1.42 | oxalatosuccinate(3-) + H+ → 2-Oxoglutarate + CO2 | cytosol | 1.1.1.42 | ECP029894212_RS17970 | -